AGORA2 Klebsiella pneumoniae subsp pneumoniae KPNIH23: Thiamine metabolism
Organism: Klebsiella pneumoniae subsp pneumoniae KPNIH23
15 reactions and 24 genes.
Reactions are grouped by the subsystem they have in other AGORA2 strains.

1. 4-amino-5-hydroxymethyl-2-methylpyrimidine synthetase (AHMMPS)
   5-amino-1-(5-phospho-D-ribosyl)imidazole + Water → 4-Amino-5-hydroxymethyl-2-methylpyrimidine + glycolaldehyde + 0.5 O2 + hydrogenphosphate  (cytoplasm)
   Genes: KPNIH23_RS07770
   MetaNetX MNXR80464

2. hydroxymethylpyrimidine kinase (ATP) (HMPK1), EC 2.7.1.49
   4-Amino-5-hydroxymethyl-2-methylpyrimidine + ATP → 4-Amino-2-methyl-5-phosphomethylpyrimidine + ADP + proton  (cytoplasm)
   Genes: KPNIH23_RS00235
   MetaNetX MNXR2985

3. phosphomethylpyrimidine kinase (PMPK), EC 2.7.4.7
   4-Amino-2-methyl-5-phosphomethylpyrimidine + ATP → 2-Methyl-4-amino-5-hydroxymethylpyrimidine diphosphate + ADP  (cytoplasm)
   Genes: 1168064.3.5622_18.peg
   MetaNetX MNXR69768

4. thiamine-phosphate diphosphorylase (TMPPP), EC 2.5.1.3
   2-Methyl-4-amino-5-hydroxymethylpyrimidine diphosphate + 4-Methyl-5-(2-phosphoethyl)-thiazole + proton → Diphosphate + Thiamin monophosphate  (cytoplasm)
   Genes: KPNIH23_RS07775
   MetaNetX MNXR55960

5. Thiamin Phosphatase (THMP), EC 3.1.3.1, 3.1.3.100, 3.1.3.2
   Water + Thiamin monophosphate → hydrogenphosphate + Thiamin  (cytoplasm)
   Genes: WP_002911505.1
   KEGG R02135; MetaNetX MNXR104823

6. thiamine kinase (TMK), EC 2.7.1.89
   ATP + Thiamin → ADP + proton + Thiamin monophosphate  (cytoplasm)
   Genes: KPNIH23_RS16785 or WP_004150819.1 or WP_004146797.1

7. thiamine-phosphate kinase (TMPK), EC 2.7.4.16
   ATP + Thiamin monophosphate → ADP + Thiamine diphosphate  (cytoplasm)
   Genes: WP_002891357.1 or KPNIH23_RS23725

8. Thiamine-phosphate diphosphorylase (TMPPP_1)
   2-Methyl-4-amino-5-hydroxymethylpyrimidine diphosphate + 4-Methyl-5-[2-(phosphonooxy)ethyl]-1,3-thiazole-2-carboxylate + 2 proton ⇌ Carbon dioxide + Diphosphate + Thiamin monophosphate  (cytoplasm)
   Genes: 1168064.3.4154_5.peg

9. thiaminase (TMN), EC 3.5.99.2
   Water + Thiamin → 4-Amino-5-hydroxymethyl-2-methylpyrimidine + 4-Methyl-5-(2-hydroxyethyl)-thiazole + proton  (cytoplasm)
   Genes: WP_004151545.1 or KPNIH23_RS19710 or WP_002894749.1
   MetaNetX MNXR5106

10. hydroxyethylthiazole kinase (HETZK), EC 2.7.1.50
   4-Methyl-5-(2-hydroxyethyl)-thiazole + ATP → 4-Methyl-5-(2-phosphoethyl)-thiazole + ADP + proton  (cytoplasm)
   Genes: WP_004151131.1 or KPNIH23_RS26865
   MetaNetX MNXR2946

11. 4-amino-2-methyl-5-phosphomethylpyrimidine synthetase (AMPMS2)
   5-amino-1-(5-phospho-D-ribosyl)imidazole + Water + Nicotinamide adenine dinucleotide → 4-Amino-2-methyl-5-phosphomethylpyrimidine + 2 Formate + 3 proton + Nicotinamide adenine dinucleotide - reduced  (cytoplasm)
   MetaNetX MNXR68362

12. 4-amino-2-methyl-5-phosphomethylpyrimidine synthetase (AMPMS3)
   5-amino-1-(5-phospho-D-ribosyl)imidazole + S-Adenosyl-L-methionine → 4-Amino-2-methyl-5-phosphomethylpyrimidine + carbon monoxide + 5-Deoxyadenosine + Formate + 2 proton + L-methionine  (cytoplasm)
   Genes: 1168064.3.4155_16.peg

13. tRNA uracil 4-sulfurtransferase (THII)
   Adenylyl-[ThiS protein] + S-sulfanylcysteine-[IscS protein] + Nicotinamide adenine dinucleotide phosphate - reduced ⇌ AMP + HS-[IscS protein] + Nicotinamide adenine dinucleotide phosphate + Thiocarboxy-[ThiS protein]  (cytoplasm)
   Genes: 1168064.3.842_15.peg

14. Thiazole synthase (DXYTST)
   1-deoxy-D-xylulose 5-phosphate + Iminoglycine + Thiocarboxy-[ThiS protein] ⇌ 2-[(2R,5Z)-2-Carboxy-4-methylthiazol-5(2H)-ylidene]ethyl phosphate + 2 Water + proton + [ThiS protein]  (cytoplasm)
   Genes: 1168064.3.4151.peg

15. thiazole phosphate synthesis (THZPSN)
   ATP + L-cysteine + 1-deoxy-D-xylulose 5-phosphate + L-tyrosine → 4-Hydroxy-benzyl alcohol + 4-Methyl-5-(2-phosphoethyl)-thiazole + L-alanine + AMP + Carbon dioxide + Water + proton + Diphosphate  (cytoplasm)
   Genes: (KPNIH23_RS07785 or WP_002884183.1) and KPNIH23_RS07780 and unknown gene and WP_002908867.1 and KPNIH23_RS07790 and unknown gene
   MetaNetX MNXR69971